Ubiquinone and other terpenoid-quinone biosynthesis in Pectobacterium carotovorum subsp. carotovorum PCC21
Subsystem of Path2Models BMID000000142337, a genome-scale metabolic model of Pectobacterium carotovorum subsp. carotovorum PCC21. It holds 30 reactions and 22 genes.
The model assigns no subsystems; reactions are grouped by the KEGG pathway of their KEGG reaction, so a group may be only a fragment of its pathway. Arrows are two-way because the pipeline did not curate directions.

1. 4-(2-carboxyphenyl)-4-oxobutanoyl-CoA dehydratase (cyclizing) (MNXR32993_i), EC 4.1.3.36
   H2O + 1,4-dihydroxy-2-naphthoyl-CoA(4-) <=> H(+) + 4-(2'-carboxyphenyl)-4-oxobutyryl-CoA  (intracellular)
   Genes: PCC21_011440

2. O-Succinylbenzoate:CoA ligase (AMP-forming) (MNXR33936_i), EC 6.2.1.26
   diphosphate(3-) + AMP + 4-(2'-carboxyphenyl)-4-oxobutyryl-CoA <=> CoA + 2-succinatobenzoate + ATP  (intracellular)
   Genes: PCC21_011460

3. (1R,6R)-6-hydroxy-2-succinylcyclohexa-2,4-diene-1-carboxylate hydrolyase (2-succinylbenzoate-forming) (MNXR4945_i), EC 4.2.1.113
   2-succinatobenzoate + H2O <=> (1R,6R)-2-(3-carboxylatopropanoyl)-6-hydroxycyclohexa-2,4-diene-1-carboxylate  (intracellular)
   Genes: PCC21_011450 or PCC21_022990

4. 2-succinyl-6-hydroxy-2,4-cyclohexadiene-1-carboxylate synthase (MNXR57288_i), EC 4.2.99.20
   (1R,6R)-2-(3-carboxylatopropanoyl)-6-hydroxycyclohexa-2,4-diene-1-carboxylate + pyruvate <=> 2-succinyl-5-enolpyruvyl-6-hydroxy-3-cyclohexene-1-carboxylate  (intracellular)
   Genes: PCC21_011430

5. 2-succinyl-5-enolpyruvyl-6-hydroxy-3-cyclohexene-1-carboxylate synthase (MNXR57284_i), EC 2.2.1.9
   H(+) + 2-oxoglutarate + isochorismate(2-) <=> CO(2) + 2-succinyl-5-enolpyruvyl-6-hydroxy-3-cyclohexene-1-carboxylate  (intracellular)
   Genes: PCC21_011420

6. 4-hydroxy-3-polyprenylbenzoate carboxy-lyase (MNXR59754_i), EC 4.1.1.-
   H(+) + 4-Hydroxy-3-polyprenylbenzoate <=> CO(2) + 2-Polyprenylphenol  (intracellular)
   Genes: PCC21_001910 or PCC21_028610

7. 2-polyprenylphenol,NADPH:oxygen oxidoreductase (6-hydroxylating) (MNXR18370_i)
   H2O + NADP(+) + 2-Polyprenyl-6-hydroxyphenol <=> H(+) + dioxygen + 2-Polyprenylphenol + NADPH  (intracellular)
   Genes: PCC21_001840

8. R04987 (MNXR15867_i), EC 1.14.13.-
   3-(all-trans-octaprenyl)benzene-1,2-diol + H2O + NADP(+) <=> H(+) + 2-octaprenylphenol + dioxygen + NADPH  (intracellular)
   Genes: PCC21_001840

9. 3-octaprenyl-4-hydroxybenzoate carboxy-lyase (MNXR3978_i), EC 4.1.1.-
   H(+) + 4-hydroxy-3-octaprenylbenzoate <=> CO(2) + 2-octaprenylphenol  (intracellular)
   Genes: PCC21_001910 or PCC21_028610

10. all-trans-polyprenyl diphosphate:1,4-dihydroxy-2-naphthoate polyprenyltransferase (MNXR59899_i), EC 2.5.1.74
   1,4-dihydroxy-2-naphthoate + all-trans-Octaprenyl diphosphate <=> diphosphate(3-) + CO(2) + 2-Demethylmenaquinone  (intracellular)
   Genes: PCC21_040470

11. S-adenosyl-L-methione:demethylmenaquinone methyltransferase (MNXR59755_i), EC 2.1.1.163
   H(+) + S-adenosyl-L-homocysteine + Menaquinone <=> S-adenosyl-L-methionine + 2-Demethylmenaquinone  (intracellular)
   Genes: PCC21_001820

12. S-adenosyl-L-methionine:3-polyprenylcatechol 1-O-methyltransferase (MNXR18371_i), EC 2.1.1.222
   H(+) + S-adenosyl-L-homocysteine + 2-Polyprenyl-6-methoxyphenol <=> S-adenosyl-L-methionine + 2-Polyprenyl-6-hydroxyphenol  (intracellular)
   Genes: PCC21_011350

13. S-adenosyl-L-methionine:3-(all-trans-octaprenyl)benzene-1,2-diol 2-O-methyltransferase (MNXR3953_i), EC 2.1.1.222, 2.1.1.64
   H(+) + 2-methoxy-6-(all-trans-octaprenyl)phenol + S-adenosyl-L-homocysteine <=> S-adenosyl-L-methionine + 3-(all-trans-octaprenyl)benzene-1,2-diol  (intracellular)
   Genes: PCC21_011350

14. R08781 (MNXR60921_i), EC 2.1.1.114, 2.1.1.64
   S-adenosyl-L-homocysteine + Ubiquinone <=> S-adenosyl-L-methionine + 2-Polyprenyl-3-methyl-5-hydroxy-6-methoxy-1,4-benzoquinone  (intracellular)
   Genes: PCC21_011350

15. R08775 (MNXR60918_i), EC 1.14.13.-
   H2O + NADP(+) + 2-Polyprenyl-3-methyl-5-hydroxy-6-methoxy-1,4-benzoquinone <=> H(+) + dioxygen + NADPH + 2-Polyprenyl-3-methyl-6-methoxy-1,4-benzoquinone  (intracellular)
   Genes: PCC21_012220

16. R08774 (MNXR60917_i), EC 2.1.1.201
   S-adenosyl-L-homocysteine + 2-Polyprenyl-3-methyl-6-methoxy-1,4-benzoquinone <=> S-adenosyl-L-methionine + 2-Polyprenyl-6-methoxy-1,4-benzoquinone  (intracellular)
   Genes: PCC21_001820

17. R08773 (MNXR18374_i), EC 1.14.13.-
   H2O + 2-Polyprenyl-6-methoxy-1,4-benzoquinone <=> dioxygen + 2-Polyprenyl-6-methoxyphenol  (intracellular)
   Genes: PCC21_004740

18. R04989 (MNXR36135_i), EC 1.14.13.-
   2-methoxy-6-(all-trans-octaprenyl)phenol + dioxygen + NADPH <=> 6-methoxy-2-octaprenyl-1,4-benzoquinone + H2O + NADP(+)  (intracellular)
   Genes: PCC21_004740

19. methyltransferase (MNXR56039_i), EC 2.1.1.163, 2.1.1.201
   H(+) + S-adenosyl-L-homocysteine + 2-Octaprenyl-3-methyl-6-methoxy-1,4-benzoquinone <=> S-adenosyl-L-methionine + 6-methoxy-2-octaprenyl-1,4-benzoquinone  (intracellular)
   Genes: PCC21_001820

20. R05614 (MNXR59897_i), EC 2.1.1.64
   H(+) + S-adenosyl-L-homocysteine + Ubiquinone-8 <=> S-adenosyl-L-methionine + 5-hydroxy-6-methoxy-3-methyl-2-octaprenyl-1,4-benzoquinone  (intracellular)
   Genes: PCC21_011350

21. 2-Octaprenyl-3-methyl-6-methoxy-1,4-benzoquinone ,NADPH2:oxygen oxidoreductase (MNXR60025_i), EC 1.14.13.-
   H2O + NADP(+) + 5-hydroxy-6-methoxy-3-methyl-2-octaprenyl-1,4-benzoquinone <=> H(+) + dioxygen + NADPH + 2-Octaprenyl-3-methyl-6-methoxy-1,4-benzoquinone  (intracellular)
   Genes: PCC21_012220

22. R06859 (MNXR60302_i), EC 2.1.1.163
   H(+) + Phylloquinone + S-adenosyl-L-homocysteine <=> S-adenosyl-L-methionine + demethylphylloquinone  (intracellular)
   Genes: PCC21_001820

23. R06858 (MNXR60301_i), EC 2.5.1.-
   1,4-dihydroxy-2-naphthoate + Phytyl diphosphate <=> diphosphate(3-) + CO(2) + demethylphylloquinone  (intracellular)
   Genes: PCC21_040470

24. Polyisopentenylpyrolinate:4-hydroxybenzoate nonaprenyltransferase (MNXR59756_i), EC 2.5.1.-, 2.5.1.39
   H(+) + diphosphate(3-) + 4-Hydroxy-3-polyprenylbenzoate <=> 4-hydroxybenzoate + all-trans-Polyprenyl diphosphate  (intracellular)
   Genes: PCC21_005290

25. chorismate pyruvate-lyase (4-hydroxybenzoate-forming) (MNXR1161_i), EC 4.1.3.40
   4-hydroxybenzoate + pyruvate <=> chorismate(2-)  (intracellular)
   Genes: PCC21_005280

26. chorismate hydroxymutase (MNXR3070_i), EC 5.4.4.2, 5.4.99.6
   chorismate(2-) <=> isochorismate(2-)  (intracellular)
   Genes: PCC21_004930 or PCC21_011410

27. all-trans-octaprenyl-diphosphate:4-hydroxybenzoate 3-octaprenyltransferase (MNXR55621_i), EC 2.5.1.-, 2.5.1.39
   4-hydroxybenzoate + all-trans-Octaprenyl diphosphate <=> diphosphate(3-) + 4-hydroxy-3-octaprenylbenzoate  (intracellular)
   Genes: PCC21_005290

28. NADH:menaquinone oxidoreductase (MNXR59431_i), EC 1.6.5.2
   H(+) + NADH(2-) + Menaquinone <=> NAD(+) + Menaquinol  (intracellular)
   Genes: PCC21_008670

29. NADH:phylloquinone oxidoreductase (MNXR56398_i), EC 1.6.5.2
   H(+) + NADH(2-) + Phylloquinone <=> phyllohydroquinone + NAD(+)  (intracellular)
   Genes: PCC21_008670

30. L-tyrosine:2-oxoglutarate aminotransferase (MNXR32524_i), EC 2.6.1.1, 2.6.1.5, 2.6.1.57, 2.6.1.9
   2-oxoglutarate + L-tyrosine zwitterion <=> 3-(4-hydroxyphenyl)pyruvate + L-glutamate  (intracellular)
   Genes: PCC21_017500 or PCC21_021100 or PCC21_034940

Genes: PCC21_011430, PCC21_011440, PCC21_011460, PCC21_011450, PCC21_022990, PCC21_011420, PCC21_011350, PCC21_001840, PCC21_001910, PCC21_028610, PCC21_005280, PCC21_004930, PCC21_011410, PCC21_005290, PCC21_001820, PCC21_040470, PCC21_004740, PCC21_012220, PCC21_008670, PCC21_017500, PCC21_021100, PCC21_034940